One subsystem of ModelinRefCondition_4ahmmp (SystemsBioinformatics/cbmpy), a genome-scale metabolic model of an organism or community that the file does not name: 23 reactions.
The model file names no subsystems; reactions are grouped by the subsystem or pathway that their identifiers have in BiGG, VMH, KEGG or MetaCyc, so a group may be only a fragment of its pathway.

1. Na+/glutamate symport (periplasm)
   L-Glutamate [periplasm] + Sodium [periplasm] => L-Glutamate [cytosol] + Sodium [cytosol]

2. hydrogen transport
   H2 [periplasm] <=> H2 [cytosol]

3. manganese (Mn+2) transport in via proton symport (periplasm)
   H+ [periplasm] + Mn2+ [periplasm] => H+ [cytosol] + Mn2+ [cytosol]

4. Bicarbonate transport via ABC system (periplasm)
   ATP [cytosol] + H2O [cytosol] + Bicarbonate [periplasm] => ADP [cytosol] + H+ [cytosol] + Bicarbonate [cytosol] + Phosphate [cytosol]

5. Bicarbonate transport (Na/HCO3 cotransport periplasme)
   Sodium [periplasm] + Bicarbonate [periplasm] => Bicarbonate [cytosol] + Sodium [cytosol]

6. L-histidine transport via ABC system (periplasm), EC 3.6.3.21
   ATP [cytosol] + H2O [cytosol] + L-Histidine [periplasm] => ADP [cytosol] + H+ [cytosol] + Phosphate [cytosol] + L-Histidine [cytosol]

7. putrescine transport in via proton symport
   H+ [periplasm] + Putrescine [periplasm] => H+ [cytosol] + Putrescine [cytosol]

8. L-proline transport via ABC system (periplasm)
   ATP [cytosol] + H2O [cytosol] + L-Proline [periplasm] => ADP [cytosol] + H+ [cytosol] + Phosphate [cytosol] + L-Proline [cytosol]

9. acetate reversible transport via proton symport (periplasm)
   H+ [periplasm] + Acetate [periplasm] <=> H+ [cytosol] + Acetate [cytosol]

10. L-alanine transport via ABC system (periplasm)
   ATP [cytosol] + H2O [cytosol] + L-Alanine [periplasm] => ADP [cytosol] + H+ [cytosol] + Phosphate [cytosol] + L-Alanine [cytosol]

11. D-glucose transport in via proton symport (periplasm)
   H+ [periplasm] + D-Glucose [periplasm] <=> D-Glucose [cytosol] + H+ [cytosol]

12. putrescine transport via ABC system (periplasm), EC 3.6.3.31
   ATP [cytosol] + H2O [cytosol] + Putrescine [periplasm] => ADP [cytosol] + H+ [cytosol] + Phosphate [cytosol] + Putrescine [cytosol]

13. L-leucine transport via ABC system (periplasm)
   ATP [cytosol] + H2O [cytosol] + L-Leucine [periplasm] => ADP [cytosol] + H+ [cytosol] + Phosphate [cytosol] + L-Leucine [cytosol]

14. CO2 transport via diffusion ( cytosol to periplasm )
   CO2 [cytosol] => CO2 [periplasm]

15. L-arginine transport via ABC system (periplasm), EC 3.6.3.21
   ATP [cytosol] + H2O [cytosol] + L-Arginine [periplasm] => ADP [cytosol] + H+ [cytosol] + Phosphate [cytosol] + L-Arginine [cytosol]

16. co transport via diffusion (periplasm to cytosol)
   Carbon monoxide [periplasm] <=> Carbon monoxide [cytosol]

17. L-lysine transport via ABC system (periplasm), EC 3.6.3.21
   ATP [cytosol] + H2O [cytosol] + L-Lysine [periplasm] => ADP [cytosol] + H+ [cytosol] + Phosphate [cytosol] + L-Lysine [cytosol]

18. calcium transport via ABC system (periplasm), EC 3.6.3, 3.6.3.8
   ATP [cytosol] + H2O [cytosol] + Calcium [periplasm] => ADP [cytosol] + H+ [cytosol] + Phosphate [cytosol] + Calcium [cytosol]

19. Nitrate transport via ABC system (periplasm), EC 3.6.3.26
   ATP [cytosol] + H2O [cytosol] + Nitrate [periplasm] => ADP [cytosol] + H+ [cytosol] + Phosphate [cytosol] + Nitrate [cytosol]

20. spermidine transport via ABC system (periplasm), EC 3.6.3.31
   ATP [cytosol] + H2O [cytosol] + Spermidine [periplasm] => ADP [cytosol] + H+ [cytosol] + Phosphate [cytosol] + Spermidine [cytosol]

21. H2O transport via diffusion (periplasm)
   H2O [periplasm] <=> H2O [cytosol]

22. L-glutamine transport via ABC system (periplasm), EC 3.6.3.21
   ATP [cytosol] + H2O [cytosol] + L-Glutamine [periplasm] => ADP [cytosol] + H+ [cytosol] + Phosphate [cytosol] + L-Glutamine [cytosol]

23. Cyanate transport via proton symport (periplasm)
   H+ [periplasm] + Cyanate [periplasm] => H+ [cytosol] + Cyanate [cytosol]

Subsystem: Transport, Inner Membrane